Model Exported from COBRA Toolbox (emilpaulitz/PCM): porphyrin and chlorophyll metabolism
Organism: Arabidopsis thaliana
27 reactions and 24 genes.

- Nicotinamide adenine dinucleotide phosphate - reduced + Divinyl chlorophyllide a ⇌ Nicotinamide adenine dinucleotide phosphate + H+, proton + Chlorophyllide a in the chloroplast. chlorophyllide-a:NADP+ oxidoreductase (EC 1.3.1.75), no gene assigned.
- Nicotinamide adenine dinucleotide phosphate - reduced + H+, proton + L-Glutamyl-tRNA(Glu) ⇌ Nicotinamide adenine dinucleotide phosphate + tRNA(Glu) + S-4-Amino-5-oxopentanoate in the chloroplast. L-glutamate-semialdehyde: NADP+ oxidoreductase(L-glutamyl-tRNA(Glu)-forming) (EC 1.2.1.70), no gene assigned.
- S-4-Amino-5-oxopentanoate → 5-Aminolevulinate in the chloroplast. (S)-4-Amino-5-oxopentanoate 4,5-aminomutase (EC 5.4.3.8), encoded by LOC109837336.
- 2 5-Aminolevulinate → 2 H2O, water + H+, proton + Porphobilinogen in the chloroplast. porphobilinogen synthase (EC 4.2.1.24), no gene assigned.
- H2O, water + 4 Porphobilinogen → 4 Ammonia + Hydroxymethylbilane in the chloroplast. uroporphyrinogen I synthetase d0 (EC 2.5.1.61), encoded by LOC109822088 or LOC109844576.
- Hydroxymethylbilane ⇌ H2O, water + Uroporphyrinogen_III in the chloroplast. URO-synthase_d0 (EC 4.2.1.75), no gene assigned.
- H2O, water + Adenosine 5-triphosphate + Magnesium_cation + Protoporphyrin ⇌ Adenosine 5-diphosphate + Orthophosphate + 3 H+, proton + Magnesium_protoporphyrin in the chloroplast. Mg-protoporphyrin IX magnesio-lyase d0 (EC 6.6.1.1), encoded by (lcl_NC_033798.1_prot_XP_020268622.1_98 and lcl_NC_033794.1_prot_XP_020273053.1_533 and GUN5 [At5g13630]) or (lcl_NC_033798.1_prot_XP_020268622.1_98 and GUN5 [At5g13630] and lcl_NC_033794.1_prot_XP_020273053.1_533).
- Nicotinamide adenine dinucleotide phosphate + Divinyl chlorophyllide a ⇌ Nicotinamide adenine dinucleotide phosphate - reduced + 3 H+, proton + Divinylprotochlorophyllide in the chloroplast. chlorophyllide-a:NADP+ 7,8-oxidoreductase (EC 1.3.1.33), no gene assigned.
- Nicotinamide adenine dinucleotide phosphate - reduced + O2, oxygen + H+, proton + Chlorophyllide a → H2O, water + Nicotinamide adenine dinucleotide phosphate + 7(1)-Hydroxychlorophyllide_a in the chloroplast. chlorophyllide-a,NADPH:oxygen 7(1)-oxidoreductase (hydroxylating) (EC 1.14.13.122), encoded by LOC109825569.
- O2, oxygen + 4 H+, proton + 4 Fe2+ ⇌ 2 H2O, water + 4 Fe3+ in the chloroplast. Fe(II):oxygen oxidoreductase; (EC 1.16.3.1), encoded by FER4 [At2g40300] or FER1 [At5g01600] or FER2 [At3g11050] or FER3 [At3g56090].
- Nicotinamide adenine dinucleotide phosphate - reduced + O2, oxygen + H+, proton + 7(1)-Hydroxychlorophyllide_a → 2 H2O, water + Nicotinamide adenine dinucleotide phosphate + Chlorophyllide_b in the chloroplast. 7(1)-hydroxychlorophyllide-a,NADPH:oxygen 7(1)-oxidoreductase (EC 1.14.13.122), encoded by LOC109825569.
- 2 H+, proton + [PR010401] Phytyl_diphosphate + Chlorophyllide_b ⇌ Diphosphate, Pyrophosphate + [PR010401] Chlorophyll_b in the chloroplast. chlorophyll synthase (EC 2.5.1.62), encoded by LOC109843060 or lcl_NC_033798.1_prot_XP_020267581.1_702 or lcl_NC_033800.1_prot_XP_020276245.1_739.
- H+, proton + Chlorophyllide a + [PR010401] Phytyl_diphosphate ⇌ Diphosphate, Pyrophosphate + [PR010401] Chlorophyll_a in the chloroplast. chlorophyll synthase (EC 2.5.1.62), encoded by LOC109843060 or lcl_NC_033798.1_prot_XP_020267581.1_702 or lcl_NC_033800.1_prot_XP_020276245.1_739.
- Nicotinamide adenine dinucleotide + 7(1)-Hydroxychlorophyll_a ⇌ Nicotinamide adenine dinucleotide - reduced + [PR010401] Chlorophyll_b in the chloroplast. chlorophyllide b reductase d0 (EC 1.1.1.294), encoded by lcl_NC_033796.1_prot_XP_020256021.1_695 or lcl_NC_033796.1_prot_XP_020256022.1_696 or lcl_NC_033796.1_prot_XP_020256023.1_697.
- Nicotinamide adenine dinucleotide phosphate + 7(1)-Hydroxychlorophyll_a ⇌ Nicotinamide adenine dinucleotide phosphate - reduced + [PR010401] Chlorophyll_b in the chloroplast. chlorophyllide b reductase d0 (EC 1.1.1.294), encoded by lcl_NC_033796.1_prot_XP_020256021.1_695 or lcl_NC_033796.1_prot_XP_020256022.1_696 or lcl_NC_033796.1_prot_XP_020256023.1_697.
- Nicotinamide adenine dinucleotide + 7(1)-Hydroxychlorophyllide_a ⇌ Nicotinamide adenine dinucleotide - reduced + H+, proton + Chlorophyllide_b in the chloroplast. chlorophyllide b reductase d0 (EC 1.1.1.294), encoded by lcl_NC_033796.1_prot_XP_020256021.1_695 or lcl_NC_033796.1_prot_XP_020256022.1_696 or lcl_NC_033796.1_prot_XP_020256023.1_697.
- 2 Nicotinamide adenine dinucleotide phosphate - reduced + 2 O2, oxygen + 2 H+, proton + Chlorophyllide a → 3 H2O, water + 2 Nicotinamide adenine dinucleotide phosphate + Chlorophyllide_b in the chloroplast. chlorophyllide-a oxygenase (EC 1.14.13.122), encoded by LOC109825569.
- Nicotinamide adenine dinucleotide phosphate + 7(1)-Hydroxychlorophyllide_a ⇌ Nicotinamide adenine dinucleotide phosphate - reduced + H+, proton + Chlorophyllide_b in the chloroplast. chlorophyllide b reductase d0 (EC 1.1.1.294), encoded by lcl_NC_033796.1_prot_XP_020256021.1_695 or lcl_NC_033796.1_prot_XP_020256022.1_696 or lcl_NC_033796.1_prot_XP_020256023.1_697.
- 4 H+, proton + Uroporphyrinogen_III → 4 CO2, carbon dioxide + Coproporphyrinogen_III in the chloroplast. uroporphyrinogen III decarboxylase d0 (EC 4.1.1.37), encoded by LOC109820089 or LOC109844341 or lcl_NC_033801.1_prot_XP_020241747.1_3960.
- O2, oxygen + 2 H+, proton + Coproporphyrinogen_III → 2 H2O, water + 2 CO2, carbon dioxide + Protoporphyrinogen_IX in the chloroplast. coproporphyrinogen III oxidase d0 (EC 1.3.3.3), encoded by lcl_NC_033801.1_prot_XP_020242081.1_2794.
- 3 O2, oxygen + Protoporphyrinogen_IX → 3 Hydrogen peroxide + Protoporphyrin in the chloroplast. protoporphyrinogen-IX:oxygen oxidoreductase (EC 1.3.3.4), no gene assigned.
- Protoporphyrin + Fe2+ ⇌ 2 H+, proton + Heme in the chloroplast. protoheme ferro-lyase (protoporphyrin-forming) (EC 4.98.1.1), encoded by FC1 [At5g26030] or FC2 [At2g30390].
- Nicotinamide adenine dinucleotide phosphate - reduced + O2, oxygen + H+, proton + Magnesium protoporphyrin monomethyl ester → H2O, water + Nicotinamide adenine dinucleotide phosphate + 13(1)-Hydroxy-magnesium-protoporphyrin IX 13-monomethyl ester in the chloroplast. magnesium-protoporphyrin IX monomethyl ester (oxidative) cyclase (EC 1.14.13.81), encoded by lcl_NC_033800.1_prot_XP_020273968.1_2069.
- Nicotinamide adenine dinucleotide phosphate - reduced + O2, oxygen + H+, proton + 13(1)-Hydroxy-magnesium-protoporphyrin IX 13-monomethyl ester → 2 H2O, water + Nicotinamide adenine dinucleotide phosphate + 13(1)-Oxo-magnesium-protoporphyrin IX 13-monomethyl ester in the chloroplast. magnesium-protoporphyrin IX monomethyl ester (oxidative) cyclase (EC 1.14.13.81), encoded by lcl_NC_033800.1_prot_XP_020273968.1_2069.
- Nicotinamide adenine dinucleotide phosphate - reduced + O2, oxygen + 13(1)-Oxo-magnesium-protoporphyrin IX 13-monomethyl ester → 2 H2O, water + Nicotinamide adenine dinucleotide phosphate + Divinylprotochlorophyllide in the chloroplast. magnesium-protoporphyrin IX monomethyl ester (oxidative) cyclase (EC 1.14.13.81), encoded by lcl_NC_033800.1_prot_XP_020273968.1_2069.
- S-Adenosylmethionine + Magnesium_protoporphyrin ⇌ Adenosylhomocysteine + Magnesium protoporphyrin monomethyl ester in the chloroplast. S-adenosyl-L-methionine:magnesium-protoporphyrin-IX O-methyltransferase (EC 2.1.1.11), no gene assigned.
- Adenosine 5-triphosphate + Glutamate + tRNA(Glu) → Diphosphate, Pyrophosphate + Adenosine 5-monophosphate + L-Glutamyl-tRNA(Glu) in the chloroplast. glutamate-tRNA synthetase (EC 6.1.1.17), no gene assigned.